Pyruvate metabolism - Stenotrophomonas sp. 169
KEGG pathway steq00620
Organism: Stenotrophomonas sp. 169 (Prokaryotes > Bacteria > other Gammaproteobacteria > Stenotrophomonas)
Derived from the reference map by orthology, which does not show that the pathway is active here.
Only part of this genome's gene assignments is listed here.
Class: Metabolism > Carbohydrate metabolism

Pyruvate oxidation, pyruvate => acetyl-CoA (module M00307, complete in this genome):
1. Pyruvate + Thiamin diphosphate => 2-(alpha-Hydroxyethyl)thiamine diphosphate. Pyruvate + Thiamin diphosphate <=> 2-(alpha-Hydroxyethyl)thiamine diphosphate + CO2 (R00014, EC 1.2.4.1). Catalysed by pyruvate dehydrogenase E1 component: aceE (ICJ04_01955).
2. 2-(alpha-Hydroxyethyl)thiamine diphosphate + Enzyme N6-(lipoyl)lysine <=> [Dihydrolipoyllysine-residue acetyltransferase] S-acetyldihydrolipoyllysine + Thiamin diphosphate (R03270, EC 1.2.4.1). Catalysed by pyruvate dehydrogenase E1 component: aceE.
3. [Dihydrolipoyllysine-residue acetyltransferase] S-acetyldihydrolipoyllysine <=> Acetyl-CoA + Enzyme N6-(dihydrolipoyl)lysine. Acetyl-CoA + Enzyme N6-(dihydrolipoyl)lysine <=> CoA + [Dihydrolipoyllysine-residue acetyltransferase] S-acetyldihydrolipoyllysine (R02569, EC 2.3.1.12). Catalysed by pyruvate dehydrogenase E2 component (dihydrolipoyllysine-residue acetyltransferase): aceF (ICJ04_15510).
- Alternative to steps 1-3: Pyruvate => Acetyl-CoA. Pyruvate + CoA + NAD+ <=> Acetyl-CoA + CO2 + NADH + H+ (R00209, EC 1.2.1.104). Catalysed by pyruvate dehydrogenase E1 component: aceE; dihydrolipoyl dehydrogenase: lpdA (ICJ04_07460), lpdA (ICJ04_15505); pyruvate dehydrogenase E2 component (dihydrolipoyllysine-residue acetyltransferase): aceF.
4. Enzyme N6-(dihydrolipoyl)lysine <=> Enzyme N6-(lipoyl)lysine. Enzyme N6-(dihydrolipoyl)lysine + NAD+ <=> Enzyme N6-(lipoyl)lysine + NADH + H+ (R07618, EC 1.8.1.4). Catalysed by dihydrolipoyl dehydrogenase: lpdA.

CAM (Crassulacean acid metabolism), dark (module M00168, complete in this genome):
1. Phosphoenolpyruvate + CO2 => Oxaloacetate. Orthophosphate + Oxaloacetate <=> H2O + Phosphoenolpyruvate + CO2 (R00345, EC 4.1.1.31). Catalysed by phosphoenolpyruvate carboxylase: ppc (ICJ04_03065).
2. Oxaloacetate <=> (S)-Malate. (S)-Malate + NAD+ <=> Oxaloacetate + NADH + H+ (R00342, EC 1.1.1.37). Catalysed by malate dehydrogenase: ICJ04_14680.

Further reactions:
- (S)-Malate <=> Pyruvate + CO2. (S)-Malate + NADP+ <=> Pyruvate + CO2 + NADPH + H+ (R00216, EC 1.1.1.40). Catalysed by malate dehydrogenase (oxaloacetate-decarboxylating)(NADP+): ICJ04_03770.
- Pyruvate <=> Phosphoenolpyruvate. ATP + Pyruvate + H2O <=> AMP + Phosphoenolpyruvate + Orthophosphate (R00199, EC 2.7.9.2). Catalysed by pyruvate, water dikinase: ppsA (ICJ04_08365).
- Phosphoenolpyruvate => Pyruvate. ATP + Pyruvate <=> ADP + Phosphoenolpyruvate (R00200, EC 2.7.1.40). Catalysed by pyruvate kinase: pyk (ICJ04_04385).
- Acetate <=> Acetyl adenylate. ATP + Acetate <=> Diphosphate + Acetyl adenylate (R00316, EC 6.2.1.1). Catalysed by acetyl-CoA synthetase: acs (ICJ04_17690).
- Acetyl adenylate <=> Acetyl-CoA. Acetyl adenylate + CoA <=> AMP + Acetyl-CoA (R00236, EC 6.2.1.1). Catalysed by acetyl-CoA synthetase: acs.
- Acetyl-CoA => Acetoacetyl-CoA. 2 Acetyl-CoA <=> CoA + Acetoacetyl-CoA (R00238, EC 2.3.1.9). Catalysed by acetyl-CoA C-acetyltransferase: ICJ04_00660, ICJ04_05935.
- Acetyl-CoA => (S)-Malate. (S)-Malate + CoA <=> Acetyl-CoA + H2O + Glyoxylate (R00472, EC 2.3.3.9). Catalysed by malate synthase: ICJ04_00995.
- Pyruvate => Acetate. Pyruvate + Ubiquinone + H2O <=> Acetate + Ubiquinol + CO2 (R03145, EC 1.2.5.1). Catalysed by pyruvate dehydrogenase (quinone): ICJ04_13635.
- Acetate <=> Acetyl-CoA. Succinyl-CoA + Acetate <=> Acetyl-CoA + Succinate (R10343, EC 2.8.3.18). Catalysed by succinyl-CoA:acetate CoA-transferase: ICJ04_01885.
- Acetyl-CoA => Malonyl-CoA. ATP + Acetyl-CoA + HCO3- <=> ADP + Orthophosphate + Malonyl-CoA (R00742, EC 6.4.1.2). Catalysed by acetyl-CoA carboxylase, biotin carboxylase subunit: accC (ICJ04_16245); acetyl-CoA carboxylase carboxyl transferase subunit alpha: ICJ04_12660; acetyl-CoA carboxylase carboxyl transferase subunit beta: ICJ04_06675; acetyl-CoA carboxylase biotin carboxyl carrier protein: ICJ04_16240.
- Acetyl-CoA => alpha-Isopropylmalate. alpha-Isopropylmalate + CoA <=> Acetyl-CoA + 3-Methyl-2-oxobutanoic acid + H2O (R01213, EC 2.3.3.13). Catalysed by 2-isopropylmalate synthase: ICJ04_03880.
- (R)-Lactate <=> Pyruvate. (R)-Lactate + NAD+ <=> Pyruvate + NADH + H+ (R00704, EC 1.1.1.28). Catalysed by D-lactate dehydrogenase: ICJ04_05515.
- Phosphoenolpyruvate => Pyruvate. Nucleoside triphosphate + Pyruvate <=> NDP + Phosphoenolpyruvate (R02320, EC 2.7.1.40). Catalysed by pyruvate kinase: pyk.
- (S)-Malate <=> Fumarate. (S)-Malate <=> Fumarate + H2O (R01082, EC 4.2.1.2). Catalysed by fumarate hydratase, class I: ICJ04_07385; fumarate hydratase, class II: ICJ04_07490.
- (S)-Malate <=> Oxaloacetate. (S)-Malate + FAD <=> Oxaloacetate + FADH2 (R01257, EC 1.1.5.4). Catalysed by malate dehydrogenase (quinone): mqo (ICJ04_05135).
- (S)-Lactate => Pyruvate. (S)-Lactate + 2 Ferricytochrome c <=> Pyruvate + 2 Ferrocytochrome c + 2 H+ (R00196, EC 1.1.2.3). Catalysed by L-lactate dehydrogenase (cytochrome): lldD (ICJ04_08515).
- Ethanol <=> Acetaldehyde. Ethanol + NADP+ <=> Acetaldehyde + NADPH + H+ (R00746, EC 1.1.1.2). Catalysed by alcohol dehydrogenase (NADP+): ICJ04_03610.
- Ethanol <=> Acetaldehyde. Ethanol + NAD+ <=> Acetaldehyde + NADH + H+ (R00754, EC 1.1.1.1). Catalysed by S-(hydroxymethyl)glutathione dehydrogenase / alcohol dehydrogenase: ICJ04_03635.
- (R)-S-Lactoylglutathione => (R)-Lactate. (R)-S-Lactoylglutathione + H2O <=> Glutathione + (R)-Lactate (R01736, EC 3.1.2.6). Catalysed by hydroxyacylglutathione hydrolase: gloB (ICJ04_14350).
- (R)-S-Lactoylglutathione <=> Methylglyoxal. (R)-S-Lactoylglutathione <=> Glutathione + Methylglyoxal (R02530, EC 4.4.1.5). Catalysed by lactoylglutathione lyase: gloA (ICJ04_15385).

Other genes on the map:
- ICJ04_06630: D-glycerate dehydrogenase [K00090; EC 1.1.1.79, 1.1.1.81, 1.1.1.215]

Modules complete in this genome:
- CAM (Crassulacean acid metabolism), dark (M00168)
- Pyruvate oxidation, pyruvate => acetyl-CoA (M00307)
